iBsu1147_modify (tibbdc/ecBSU1): Porphyrin and chlorophyll metabolism
Organism: Bacillus subtilis subsp. subtilis str. 168
3 reactions and 5 genes.
The model file names no subsystems; reactions are grouped by the subsystem or pathway that their identifiers have in BiGG, VMH, KEGG or MetaCyc, so a group may be only a fragment of its pathway.

1. Uroporphyrinogen-III synthase (EC 4.2.1.75);Uroporphyrinogen-III methyltransferase (EC 2.1.1.107)|Uroporphyrinogen-III synthase (EC 4.2.1.75)(BSU03280);uroporphyrinogen-III synthase;porphobilinogenase;uroporphyrinogen isomerase;uroporphyrinogen III cosynthase;URO-synthase;hydroxymethylbilane hydro-lyase (cyclizing)(BSU12230)
   Hydroxymethylbilane <-> H2O + Uroporphyrinogen III  (cytosol)
   Genes: hemD [BSU28140] or nasF [BSU03280] or yjjA [BSU12230]

2. Protoporphyrinogen IX oxidase, aerobic (EC 1.3.3.4)
   3 Oxygen + 2 Protoporphyrinogen IX <-> 6 H2O + 2 Protoporphyrin  (cytosol)
   Genes: hemY [BSU10140]

3. Glutamyl-tRNA reductase (EC 1.2.1.70)
   L-Glutamyl-tRNA(Glu) + H+ + NADPH <-> (S)-4-Amino-5-oxopentanoate + NADP+ + tRNA(Glu)  (cytosol)
   Genes: hemA [BSU28170]